blankName (saracardoso/Metabolic_Models): Beta oxidation of di-unsaturated fatty acids (n-6) (peroxisomal)
Organism: Homo sapiens
19 reactions and 11 genes.

reaction | equation | compartment | EC | gene rule | PMID
MAR03301 | linoleoyl-CoA + O2 → H2O2 + trans,cis,cis-2,9,12-octadecatrienoyl-CoA | peroxisome | 1.3.3.6 | ACOX3 or ACOX1 | 8973539, 10407780, 11356167
MAR03302 | H2O + trans,cis,cis-2,9,12-octadecatrienoyl-CoA → (3S)-3-hydroxylinoleoyl-CoA | peroxisome | 4.2.1.17 | HADHA and EHHADH and ECI1 and ECI2 | 9920399, 10407780, 7923814, 9568246
MAR03304 | (3S)-3-hydroxylinoleoyl-CoA + NAD+ → 3-oxolinoleoyl-CoA + H+ + NADH | peroxisome | 1.1.1.35, 1.1.1.211 | ACAA1 and EHHADH and HSD17B4 | 7846063
MAR03305 | 3-oxolinoleoyl-CoA + CoA → acetyl-CoA + cis,cis-palmito-7,10-dienoyl-CoA | peroxisome | 2.3.1.16 | ACAA1 and MYO5B | 10407780, 9920399, 7923814, 9568246
MAR03306 | cis,cis-palmito-7,10-dienoyl-CoA + O2 → H2O2 + trans,cis,cis-2,7,10-hexadecatrienoyl-CoA | peroxisome | 1.3.3.6 | ACOX3 or ACOX1 | 8973539, 10407780, 11356167
MAR03307 | H2O + trans,cis,cis-2,7,10-hexadecatrienoyl-CoA → (3S)-3-hydroxy-cis,cis-palmito-7,10-dienoyl-CoA | peroxisome | 4.2.1.17 | HADHA and EHHADH and ECI1 and ECI2 | 9920399, 9568246, 7923814, 10407780, 7775433, 10407780
MAR03309 | (3S)-3-hydroxy-cis,cis-palmito-7,10-dienoyl-CoA + NAD+ → 3-oxo-cis,cis-7,10-hexadecadienoyl-CoA + H+ + NADH | peroxisome | 1.1.1.35, 1.1.1.211 | ACAA1 and EHHADH and HSD17B4 | 10407780, 7775433
MAR03310 | 3-oxo-cis,cis-7,10-hexadecadienoyl-CoA + CoA → acetyl-CoA + cis,cis-myristo-5,8-dienoyl-CoA | peroxisome | 2.3.1.16 | ACAA1 and MYO5B | 10407780, 9568246, 7923814, 9920399, 7775433, 10407780
MAR03311 | cis,cis-myristo-5,8-dienoyl-CoA + O2 → H2O2 + trans-2-cis,cis-5,8-tetradecatrienoyl-CoA | peroxisome | 1.3.3.6 | ACOX3 or ACOX1 | 8973539, 10407780, 11356167
MAR03312 | H2O + trans-2-cis,cis-5,8-tetradecatrienoyl-CoA → 3(S)-hydroxy-(5Z,8Z)-tetradecadienoyl-CoA | peroxisome | 4.2.1.17 | HADHA and EHHADH and ECI1 and ECI2 | 9920399, 10407780, 7923814, 9568246
MAR03314 | 3(S)-hydroxy-(5Z,8Z)-tetradecadienoyl-CoA + NAD+ → 3-oxo-cis,cis-5,8-tetradecadienoyl-CoA + H+ + NADH | peroxisome | 1.1.1.35, 1.1.1.211 | ACAA1 and EHHADH and HSD17B4 | 11451959
MAR03315 | 3-oxo-cis,cis-5,8-tetradecadienoyl-CoA + CoA → acetyl-CoA + cis,cis-3,6-dodecadienoyl-CoA | peroxisome | 2.3.1.16 | ACAA1 and MYO5B | 10407780, 9920399, 7923814, 9568246
MAR03316 | cis,cis-3,6-dodecadienoyl-CoA → trans,cis-lauro-2,6-dienoyl-CoA | peroxisome | 5.3.3.8 | HADHA and EHHADH and ECI1 and ECI2 | 10407780
MAR03317 | H2O + trans,cis-lauro-2,6-dienoyl-CoA → (3S)-3-hydroxydodec-cis-6-enoyl-CoA | peroxisome | 4.2.1.17 | HADHA and EHHADH and ECI1 and ECI2 | 9920399, 10407780, 7923814, 9568246
MAR03319 | (3S)-3-hydroxydodec-cis-6-enoyl-CoA + NAD+ → 3-oxolaur-6-cis-enoyl-CoA + H+ + NADH | peroxisome | 1.1.1.35, 1.1.1.211 | ACAA1 and EHHADH and HSD17B4 | -
MAR03320 | 3-oxolaur-6-cis-enoyl-CoA + CoA → 4-cis-decenoyl-CoA + acetyl-CoA | peroxisome | 2.3.1.16 | ACAA1 and MYO5B | 7923814, 9920399, 10407780, 9568246
MAR03321 | 4-cis-decenoyl-CoA → 2-trans-4-cis-decadienoyl-CoA + 2 H+ | peroxisome | 1.3.3.6 | ACOX3 or ACOX1 | 8973539, 10407780, 11356167
MAR03322 | 2-trans-4-cis-decadienoyl-CoA + H+ + NADH → NAD+ + trans-3-decenoyl-CoA | peroxisome | 1.3.1.34 | DECR1 or DECR2 | 7775433, 11356164
MAR03323 | (2E)-decenoyl-CoA ⇌ trans-3-decenoyl-CoA | peroxisome | 5.3.3.8 | HADHA and EHHADH and ECI1 and ECI2 | -